# De Novo Triacylglycerol Biosynthesis TG(20:2(11Z,14Z)/22:5(4Z,7Z,10Z,13Z,16Z)/18:3(9Z,12Z,15Z)) (SMP0034796, PW035698)

Organism: Homo sapiens
Category: Metabolite Pathway / Metabolic

## Description
A triglyceride (TG, triacylglycerol, TAG, or triacylglyceride) is an ester derived from glycerol and three fatty acids. Triglycerides are the main constituents of body fat in humans and other animals, as well as vegetable fat. They are also present in the blood to enable the bidirectional transference of adipose fat and blood glucose from the liver, and are a major component of human skin oils. (Wikipedia) De novo biosynthesis of triglycerides is also known as the phosphatidic acid pathway, and it is mainly associated with the liver and adipose tissue. All membrane-localized enzymes are coloured dark green in the image. First, dihydroxyacetone phosphate (or glycerone phosphate) from glycolysis is used by the cytosolic enzyme glycerol-3-phosphate dehydrogenase [NAD(+)] to synthesize sn-glycerol 3-phosphate. Second, the mitochondrial outer membrane enzyme glycerol-3-phosphate acyltransferase esterifies an acyl-group to the sn-1 position of sn-glycerol 3-phosphate to form 1-acyl-sn-glycerol 3-phosphate (lysophosphatidic acid or LPA). The next three steps are localized to the endoplasmic reticulum membrane. The enzyme 1-acyl-sn-glycerol-3-phosphate acyltransferase converts LPA into phosphatidic acid (1,2-diacyl-sn-glycerol 3-phosphate) by esterifying an acyl-group to the sn-2 position of the glycerol backbone. Next, magnesium-dependent phosphatidate phosphatase catalyzes the conversion of phosphatidic acid into diacylglycerol. Last, the enzyme diacylglycerol O-acyltransferase synthesizes triacylglycerol from diacylglycerol and a fatty acyl-CoA.

## Steps
1. NADH + Dihydroxyacetone phosphate + Hydrogen Ion => NAD + Glycerol 3-phosphate; enzyme: Glycerol-3-phosphate dehydrogenase [NAD(+)], cytoplasmic (GPD1)
2. Eicosadienoyl-CoA + Glycerol 3-phosphate => Coenzyme A + LPA(20:2(11Z,14Z)/0:0); enzyme: Glycerol-3-phosphate acyltransferase 1, mitochondrial (GPAM)
3. Osbondoyl-CoA + LPA(20:2(11Z,14Z)/0:0) => Coenzyme A + PA(20:2(11Z,14Z)/22:5(4Z,7Z,10Z,13Z,16Z)); enzyme: 1-acyl-sn-glycerol-3-phosphate acyltransferase alpha (AGPAT1)
4. Water + PA(20:2(11Z,14Z)/22:5(4Z,7Z,10Z,13Z,16Z)) => DG(20:2(11Z,14Z)/22:5(4Z,7Z,10Z,13Z,16Z)/0:0) + Phosphate; enzyme: Phosphatidate phosphatase LPIN1 (LPIN1)
5. DG(20:2(11Z,14Z)/22:5(4Z,7Z,10Z,13Z,16Z)/0:0) + alpha-Linolenoyl-CoA => Coenzyme A + TG(20:2(11Z,14Z)/22:5(4Z,7Z,10Z,13Z,16Z)/18:3(9Z,12Z,15Z)); enzyme: Diacylglycerol O-acyltransferase 1 (DGAT1)

## Linked pathways
Glycolysis via Dihydroxyacetone phosphate

## Proteins
Glycerol-3-phosphate acyltransferase 1, mitochondrial (GPAM, Q9HCL2); Glycerol-3-phosphate dehydrogenase [NAD(+)], cytoplasmic (GPD1, P21695); 1-acyl-sn-glycerol-3-phosphate acyltransferase alpha (AGPAT1, Q99943); Diacylglycerol O-acyltransferase 1 (DGAT1, O75907); Phosphatidate phosphatase LPIN1 (LPIN1, Q14693)

## Metabolites
Coenzyme A; DG(20:2(11Z,14Z)/22:5(4Z,7Z,10Z,13Z,16Z)/0:0); Dihydroxyacetone phosphate; Eicosadienoyl-CoA; Glycerol 3-phosphate; Hydrogen Ion; LPA(20:2(11Z,14Z)/0:0); NAD; NADH; Osbondoyl-CoA; PA(20:2(11Z,14Z)/22:5(4Z,7Z,10Z,13Z,16Z)); Phosphate; TG(20:2(11Z,14Z)/22:5(4Z,7Z,10Z,13Z,16Z)/18:3(9Z,12Z,15Z)); Water; alpha-Linolenoyl-CoA

## References
PMID 18238778, PMID 21873652, PMID 16214399, PMID 8944226, PMID 24549054, PMID 7772607, PMID 14702039, PMID 17974005